693988.0 (lanl/friendlyNets): Methane metabolism
Organism: Bilophila sp. 4_1_30
3 reactions and 4 genes.
The model file names no subsystems; reactions are grouped by the subsystem or pathway that their identifiers have in BiGG, VMH, KEGG or MetaCyc, so a group may be only a fragment of its pathway.

1. D-Fructose-1,6-bisphosphate 1-phosphohydrolase (rxn00549_c0), EC 3.1.3.11
   D-fructose-1,6-bisphosphate + H2O → D-fructose-6-phosphate + Phosphate  (cytosol)
   Genes: EGW42800.1 or EGW42751.1

2. D-fructose-1,6-bisphosphate D-glyceraldehyde-3-phosphate-lyase (glycerone-phosphate-forming) (rxn00786_c0), EC 4.1.2.13
   D-fructose-1,6-bisphosphate ⇌ Glycerone-phosphate + Glyceraldehyde3-phosphate  (cytosol)
   Genes: EGW44093.1 or EGW45319.1

3. S-(hydroxymethyl)glutathione synthase (rxn04791_c0), EC 4.4.1.22
   Formaldehyde + GSH ⇌ S-(Hydroxymethyl)glutathione  (cytosol)

Genes: EGW42800.1, EGW42751.1, EGW44093.1, EGW45319.1